A KEGG organism pathway
Organism: Myotis lucifugus (little brown bat) (Eukaryotes > Animals > Mammals > Chiroptera) (part 13 of 14)
Projected from a reference pathway through KEGG orthologs, so not all of it need apply to this organism.

## Further reactions
- Linoleate <=> Phosphatidylcholine. Phosphatidylcholine + H2O <=> 1-Acyl-sn-glycero-3-phosphocholine + Linoleate (R07064, EC 3.1.1.4). Catalysed by secretory phospholipase A2: 102417707, PLA2G12B, PLA2G10, 102427037, 102427352, PLA2G1B, 102427659, PLA2G2D, PLA2G2F, PLA2G12A, PLA2G2E, PLA2G5, PLA2G2C, PLA2G3; phospholipase B1, membrane-associated: PLB1; cytosolic phospholipase A2: 102419721, PLA2G4D, PLA2G4E, PLA2G4F, PLA2G4A; calcium-independent phospholipase A2: PLA2G6; HRAS-like suppressor 3: 102418973, 102419292, 102440971, 111823011, 111824419.
- Glutaminyl-tRNA <=> L-Glutamine. ATP + L-Glutamine + tRNA(Gln) <=> AMP + Diphosphate + Glutaminyl-tRNA (R03652, EC 6.1.1.18). Catalysed by glutaminyl-tRNA synthetase: QARS1 (102433847).
- L-Dopachrome <=> 5,6-Dihydroxyindole-2-carboxylate (R03673, EC 5.3.3.12). Catalysed by dopachrome tautomerase: DCT (102437796).
- 5,6-Dihydroxyindole-2-carboxylate <=> 5,6-Indolequinone-2-carboxylic acid. 2 5,6-Dihydroxyindole-2-carboxylate + Oxygen <=> 2 5,6-Indolequinone-2-carboxylic acid + 2 H2O (R08965, EC 1.14.18.-). Catalysed by tyrosinase-related protein 1: TYRP1 (102426708).
- 5,6-Dihydroxyindole <=> Indole-5,6-quinone. 2 5,6-Dihydroxyindole + Oxygen <=> 2 Indole-5,6-quinone + 2 H2O (R04884, EC 1.14.18.1). Catalysed by tyrosinase: TYR.
- 2-Dehydro-3-deoxy-L-fuconate <=> L-Fuconate. L-Fuconate <=> 2-Dehydro-3-deoxy-L-fuconate + H2O (R03688, EC 4.2.1.68). Catalysed by L-fuconate dehydratase: ENOSF1 (102440845).
- Aminoacetone <=> Methylglyoxal. Aminoacetone + H2O + Oxygen <=> Methylglyoxal + Ammonia + Hydrogen peroxide (R02529, EC 1.4.3.21, 1.4.3.4). Catalysed by monoamine oxidase: MAOA, MAOB; primary-amine oxidase: AOC2, AOC3.
- Linoleoyl-CoA <=> gamma-Linolenoyl-CoA. Linoleoyl-CoA + 2 Ferrocytochrome b5 + Oxygen + 2 H+ <=> gamma-Linolenoyl-CoA + 2 Ferricytochrome b5 + 2 H2O (R03814, EC 1.14.19.3). Catalysed by acyl-CoA 6-desaturase (Delta-6 desaturase): 102433969.
- Phylloquinone <=> Phylloquinol. Phylloquinone + NADH + H+ <=> Phylloquinol + NAD+ (R03816, EC 1.6.5.2). Catalysed by NAD(P)H dehydrogenase (quinone): NQO1.
- Tryparedoxin <=> Tryparedoxin disulfide. 2'-Deoxyribonucleoside diphosphate + Tryparedoxin disulfide + H2O <=> Ribonucleoside diphosphate + Tryparedoxin (R08363, EC 1.17.4.1). Catalysed by ribonucleoside-diphosphate reductase subunit M1: RRM1; ribonucleoside-diphosphate reductase subunit M2: RRM2B, RRM2.
- Protein lysine <=> Protein N6-methyl-L-lysine. Protein lysine + S-Adenosyl-L-methionine <=> Protein N6-methyl-L-lysine + S-Adenosyl-L-homocysteine (R03875, EC 2.1.1.354, 2.1.1.355, 2.1.1.356, 2.1.1.357, 2.1.1.359, 2.1.1.360, 2.1.1.361, 2.1.1.364, 2.1.1.367, 2.1.1.370, 2.1.1.371, 2.1.1.60). Catalysed by [histone H3]-lysine9 N-methyltransferase (ecotropic virus integration site 1 protein): MECOM (102424289); [histone H3]-lysine4 N-trimethyltransferase ASH1L: ASH1L (102422609); [histone H3]-lysine4 N-trimethyltransferase MLL1: KMT2A (102438683); [histone H3]-lysine4 N-trimethyltransferase MLL2: KMT2D (102434400); [histone H3]-lysine4 N-trimethyltransferase MLL3: KMT2C (102425917); [histone H3]-lysine4 N-trimethyltransferase MLL5: KMT2E (102420403); [histone H3]-lysine9 N-trimethyltransferase SUV39H: SUV39H1 (102425465), SUV39H2 (102432659); [histone H3]-lysine9 N-trimethyltransferase EHMT: EHMT2 (102416827), EHMT1 (102417065); [histone H3]-lysine4 N-trimethyltransferase SETD1: SETD1A (102442931); [histone H3]-lysine36 N-trimethyltransferase: SETD2 (102435793); [histone H3]-lysine36 N-dimethyltransferase NSD2: 102437996; [histone H3]-lysine4 N-dimethyltransferase / [histone H3]-lysine27 N-dimethyltransferase: NSD3 (102422851); [histone H3]-lysine4/36 N-trimethyltransferase SMYD: SMYD2 (102426282), 102428656, SMYD1 (102430567); [histone H3]-lysine79 N-trimethyltransferase: DOT1L (102433201); [histone H4]-lysine20 N-methyltransferase SETD8: KMT5A (102429936); [histone H3]-lysine27 N-trimethyltransferase EZH2: EZH2 (102418971); [histone H3]-lysine4 N-methyltransferase: SETD7 (102420812); [histone H3]-lysine9 N-trimethyltransferase PRDM2: PRDM2 (102417028); [histone H3]-lysine36 N-dimethyltransferase SETMAR: 102424991; [histone H3]-lysine4 N-trimethyltransferase MLL4: KMT2B (102433699); [histone H3]-lysine36 N-dimethyltransferase NSD1: NSD1 (102419435); [histone H3]-lysine27 N-trimethyltransferase EZH1: EZH1 (102417096); [histone H3]-lysine9 N-trimethyltransferase SETDB2: SETDB2 (102439374); calmodulin-lysine N-methyltransferase: CAMKMT (102436509); [histone H3]-lysine4 N-trimethyltransferase PRDM7/9: 102430475, PRDM9 (102441203), 111823410.
- Protein N6-methyl-L-lysine <=> Protein N6,N6-dimethyl-L-lysine. S-Adenosyl-L-methionine + Protein N6-methyl-L-lysine <=> S-Adenosyl-L-homocysteine + Protein N6,N6-dimethyl-L-lysine (R04866, EC 2.1.1.354, 2.1.1.355, 2.1.1.356, 2.1.1.357, 2.1.1.359, 2.1.1.360, 2.1.1.362, 2.1.1.370, 2.1.1.371, 2.1.1.60). Catalysed by [histone H3]-lysine4 N-trimethyltransferase ASH1L: ASH1L; [histone H3]-lysine4 N-trimethyltransferase MLL1: KMT2A; [histone H3]-lysine4 N-trimethyltransferase MLL2: KMT2D; [histone H3]-lysine4 N-trimethyltransferase MLL3: KMT2C; [histone H3]-lysine4 N-trimethyltransferase MLL5: KMT2E; [histone H3]-lysine9 N-trimethyltransferase SUV39H: SUV39H1, SUV39H2; [histone H3]-lysine9 N-trimethyltransferase EHMT: EHMT2, EHMT1; [histone H3]-lysine4 N-trimethyltransferase SETD1: SETD1A; [histone H3]-lysine36 N-trimethyltransferase: SETD2; [histone H3]-lysine36 N-dimethyltransferase NSD2: 102437996; [histone H3]-lysine4 N-dimethyltransferase / [histone H3]-lysine27 N-dimethyltransferase: NSD3; [histone H3]-lysine4/36 N-trimethyltransferase SMYD: SMYD2, 102428656, SMYD1; [histone H3]-lysine79 N-trimethyltransferase: DOT1L; [histone H4]-N-methyl-L-lysine20 N-methyltransferase: KMT5B (102423838); [histone H3]-lysine27 N-trimethyltransferase EZH2: EZH2; [histone H3]-lysine9 N-trimethyltransferase PRDM2: PRDM2; [histone H3]-lysine36 N-dimethyltransferase SETMAR: 102424991; [histone H3]-lysine4 N-trimethyltransferase MLL4: KMT2B; [histone H3]-lysine36 N-dimethyltransferase NSD1: NSD1; [histone H3]-lysine27 N-trimethyltransferase EZH1: EZH1; [histone H3]-lysine9 N-trimethyltransferase SETDB2: SETDB2; calmodulin-lysine N-methyltransferase: CAMKMT; [histone H3]-lysine4 N-trimethyltransferase PRDM7/9: 102430475, PRDM9, 111823410.
- Protein N6,N6-dimethyl-L-lysine <=> Protein N6,N6,N6-trimethyl-L-lysine. S-Adenosyl-L-methionine + Protein N6,N6-dimethyl-L-lysine <=> S-Adenosyl-L-homocysteine + Protein N6,N6,N6-trimethyl-L-lysine (R04867, EC 2.1.1.354, 2.1.1.355, 2.1.1.356, 2.1.1.359, 2.1.1.360, 2.1.1.366, 2.1.1.60). Catalysed by [histone H3]-lysine4 N-trimethyltransferase ASH1L: ASH1L; [histone H3]-lysine4 N-trimethyltransferase MLL1: KMT2A; [histone H3]-lysine4 N-trimethyltransferase MLL2: KMT2D; [histone H3]-lysine4 N-trimethyltransferase MLL3: KMT2C; [histone H3]-lysine4 N-trimethyltransferase MLL5: KMT2E; [histone H3]-lysine9 N-trimethyltransferase SUV39H: SUV39H1, SUV39H2; [histone H3]-lysine9 N-trimethyltransferase EHMT: EHMT2, EHMT1; [histone H3]-N6,N6-dimethyl-lysine9 N-methyltransferase: SETDB1 (102441225); [histone H3]-lysine4 N-trimethyltransferase SETD1: SETD1A; [histone H3]-lysine36 N-trimethyltransferase: SETD2; [histone H3]-lysine36 N-dimethyltransferase NSD2: 102437996; [histone H3]-lysine4 N-dimethyltransferase / [histone H3]-lysine27 N-dimethyltransferase: NSD3; [histone H3]-lysine4/36 N-trimethyltransferase SMYD: SMYD2, 102428656, SMYD1; [histone H3]-lysine79 N-trimethyltransferase: DOT1L; [histone H3]-lysine27 N-trimethyltransferase EZH2: EZH2; [histone H3]-lysine9 N-trimethyltransferase PRDM2: PRDM2; [histone H3]-lysine4 N-trimethyltransferase MLL4: KMT2B; [histone H3]-lysine36 N-dimethyltransferase NSD1: NSD1; [histone H3]-lysine27 N-trimethyltransferase EZH1: EZH1; [histone H3]-lysine9 N-trimethyltransferase SETDB2: SETDB2; calmodulin-lysine N-methyltransferase: CAMKMT; [histone H3]-lysine4 N-trimethyltransferase PRDM7/9: 102430475, PRDM9, 111823410.
- Glutaminyl-tRNA <=> L-Glutamyl-tRNA(Gln). Glutaminyl-tRNA + L-Glutamate + Orthophosphate + ADP <=> L-Glutamyl-tRNA(Gln) + L-Glutamine + ATP + H2O (R03905, EC 6.3.5.7). Catalysed by aspartyl-tRNA(Asn)/glutamyl-tRNA(Gln) amidotransferase subunit A: QRSL1 (102429524); aspartyl-tRNA(Asn)/glutamyl-tRNA(Gln) amidotransferase subunit B: GATB (102417645); aspartyl-tRNA(Asn)/glutamyl-tRNA(Gln) amidotransferase subunit C: GATC (102436481).
- Chondroitin <=> Dermatan (R04104, EC 5.1.3.19). Catalysed by chondroitin-glucuronate 5-epimerase: DSE (102441610), DSEL (111822974).
- 3-Hydroxyisovaleryl-CoA <=> 3-Methylcrotonyl-CoA. 3-Hydroxyisovaleryl-CoA <=> 3-Methylcrotonyl-CoA + H2O (R04137, EC 4.2.1.17). Catalysed by enoyl-CoA hydratase: ECHS1; enoyl-CoA hydratase / 3-hydroxyacyl-CoA dehydrogenase / 3,2-trans-enoyl-CoA isomerase: EHHADH; enoyl-CoA hydratase / long-chain 3-hydroxyacyl-CoA dehydrogenase: 102421232, 102423317.
- 2-Acyl-1-alkyl-sn-glycero-3-phosphate <=> 1-Alkyl-2-acylglycerol. 2-Acyl-1-alkyl-sn-glycero-3-phosphate + H2O <=> 1-Alkyl-2-acylglycerol + Orthophosphate (R04162, EC 3.1.3.4). Catalysed by phospholipid phosphatase: PLPP2, PLPP3, PLPP1.
- Globoside <=> alpha-D-Galactosyl-(1->4)-beta-D-galactosyl-(1->4)-beta-D-glucosyl-(1<->1)-ceramide. alpha-D-Galactosyl-(1->4)-beta-D-galactosyl-(1->4)-beta-D-glucosyl-(1<->1)-ceramide + N-Acetyl-D-galactosamine <=> Globoside + H2O (R04184, EC 3.2.1.52). Catalysed by hexosaminidase: HEXB, HEXA.
- alpha-D-Galactosyl-(1->4)-beta-D-galactosyl-(1->4)-beta-D-glucosyl-(1<->1)-ceramide <=> Lactosylceramide. alpha-D-Galactosyl-(1->4)-beta-D-galactosyl-(1->4)-beta-D-glucosyl-(1<->1)-ceramide + H2O <=> D-Galactose + Lactosylceramide (R03618, EC 3.2.1.22). Catalysed by alpha-galactosidase: GLA.
- (2S,3S)-3-Hydroxy-2-methylbutanoyl-CoA <=> 2-Methylacetoacetyl-CoA. (2S,3S)-3-Hydroxy-2-methylbutanoyl-CoA + NAD+ <=> 2-Methylacetoacetyl-CoA + NADH + H+ (R04203, EC 1.1.1.178, 1.1.1.35). Catalysed by 3-hydroxyacyl-CoA dehydrogenase: HADH; enoyl-CoA hydratase / 3-hydroxyacyl-CoA dehydrogenase / 3,2-trans-enoyl-CoA isomerase: EHHADH; 3-hydroxyacyl-CoA dehydrogenase / 3-hydroxy-2-methylbutyryl-CoA dehydrogenase: HSD17B10 (102417112).
- (2S,3S)-3-Hydroxy-2-methylbutanoyl-CoA <=> 2-Methylbut-2-enoyl-CoA. (2S,3S)-3-Hydroxy-2-methylbutanoyl-CoA <=> 2-Methylbut-2-enoyl-CoA + H2O (R04204, EC 4.2.1.17). Catalysed by enoyl-CoA hydratase: ECHS1; enoyl-CoA hydratase / 3-hydroxyacyl-CoA dehydrogenase / 3,2-trans-enoyl-CoA isomerase: EHHADH; enoyl-CoA hydratase / long-chain 3-hydroxyacyl-CoA dehydrogenase: 102421232, 102423317.
- 2-Methylbut-2-enoyl-CoA <=> (S)-2-Methylbutanoyl-CoA. (S)-2-Methylbutanoyl-CoA + Acceptor <=> 2-Methylbut-2-enoyl-CoA + Reduced acceptor (R03172, EC 1.3.8.1, 1.3.8.5, 1.3.8.7). Catalysed by butyryl-CoA dehydrogenase: ACADS; acyl-CoA dehydrogenase: ACADM; short-chain 2-methylacyl-CoA dehydrogenase: ACADSB.
- 2-Aminoethylphosphonate <=> CMP-2-aminoethylphosphonate. CTP + 2-Aminoethylphosphonate <=> Diphosphate + CMP-2-aminoethylphosphonate (R04247, EC 2.7.7.14). Catalysed by ethanolamine-phosphate cytidylyltransferase: PCYT2.
- CMP-2-aminoethylphosphonate <=> Diacylglyceryl-2-aminoethylphosphonate. CMP-2-aminoethylphosphonate + 1,2-Diacyl-sn-glycerol <=> CMP + Diacylglyceryl-2-aminoethylphosphonate (R04920, EC 2.7.8.1). Catalysed by ethanolaminephosphotransferase: SELENOI; choline/ethanolamine phosphotransferase: CEPT1.
- trans-3-Hydroxy-L-proline <=> 1-Pyrroline-2-carboxylate. trans-3-Hydroxy-L-proline <=> 1-Pyrroline-2-carboxylate + H2O (R04374, EC 4.2.1.77). Catalysed by trans-L-3-hydroxyproline dehydratase: L3HYPDH (102417956).
- 1-(1-Alkenyl)-sn-glycero-3-phosphoethanolamine <=> O-1-Alk-1-enyl-2-acyl-sn-glycero-3-phosphoethanolamine. Acyl-CoA + 1-(1-Alkenyl)-sn-glycero-3-phosphoethanolamine <=> CoA + O-1-Alk-1-enyl-2-acyl-sn-glycero-3-phosphoethanolamine (R04413, EC 2.3.1.121). Catalysed by lysophospholipid acyltransferase: LPCAT4.
- O-1-Alk-1-enyl-2-acyl-sn-glycero-3-phosphoethanolamine <=> 1-Alkyl-2-acylglycerophosphoethanolamine. 1-Alkyl-2-acylglycerophosphoethanolamine + 2 Ferrocytochrome b5 + Oxygen + 2 H+ <=> O-1-Alk-1-enyl-2-acyl-sn-glycero-3-phosphoethanolamine + 2 Ferricytochrome b5 + 2 H2O (R04571, EC 1.14.19.77). Catalysed by plasmanylethanolamine desaturase: PEDS1 (102419117).
- O-1-Alk-1-enyl-2-acyl-sn-glycero-3-phosphoethanolamine <=> 1-Alkenyl-2-acylglycerol. O-1-Alk-1-enyl-2-acyl-sn-glycero-3-phosphoethanolamine + CMP <=> 1-Alkenyl-2-acylglycerol + CDP-ethanolamine (R07384, EC 2.7.8.1). Catalysed by ethanolaminephosphotransferase: SELENOI; choline/ethanolamine phosphotransferase: CEPT1.
- O-1-Alk-1-enyl-2-acyl-sn-glycero-3-phosphoethanolamine <=> 2-Acyl-1-(1-alkenyl)-sn-glycero-3-phosphate. O-1-Alk-1-enyl-2-acyl-sn-glycero-3-phosphoethanolamine + H2O <=> 2-Acyl-1-(1-alkenyl)-sn-glycero-3-phosphate + Ethanolamine (R07385, EC 3.1.4.4). Catalysed by phospholipase D1/2: PLD2, PLD1; phospholipase D3/4: PLD3.
- Phosphatidylinositol-3,4,5-trisphosphate <=> 1-Phosphatidyl-D-myo-inositol 4,5-bisphosphate. Phosphatidylinositol-3,4,5-trisphosphate + H2O <=> 1-Phosphatidyl-D-myo-inositol 4,5-bisphosphate + Orthophosphate (R04513, EC 3.1.3.67). Catalysed by phosphatidylinositol-3,4,5-trisphosphate 3-phosphatase and dual-specificity protein phosphatase PTEN: PTEN.
- Phosphatidylinositol-3,4,5-trisphosphate <=> 1-Phosphatidyl-D-myo-inositol 4,5-bisphosphate. ATP + 1-Phosphatidyl-D-myo-inositol 4,5-bisphosphate <=> ADP + Phosphatidylinositol-3,4,5-trisphosphate (R04545, EC 2.7.1.153). Catalysed by phosphatidylinositol-4,5-bisphosphate 3-kinase catalytic subunit alpha/beta/delta: PIK3CD (102422649), PIK3CA (102433534), PIK3CB (102441064); phosphatidylinositol-4,5-bisphosphate 3-kinase catalytic subunit gamma: PIK3CG (102439715).
- D-Galactosyl-N-acetyl-D-galactosaminyl-(N-acetylneuraminyl)-D-galactosyl-D-glucosylceramide <=> N-Acetyl-D-galactosaminyl-(N-acetylneuraminyl)-D-galactosyl-D-glucosylceramide. D-Galactosyl-N-acetyl-D-galactosaminyl-(N-acetylneuraminyl)-D-galactosyl-D-glucosylceramide + H2O <=> N-Acetyl-D-galactosaminyl-(N-acetylneuraminyl)-D-galactosyl-D-glucosylceramide + D-Galactose (R04633, EC 3.2.1.23). Catalysed by beta-galactosidase: GLB1.
- N-Acetyl-D-galactosaminyl-(N-acetylneuraminyl)-D-galactosyl-D-glucosylceramide <=> GM3. N-Acetyl-D-galactosaminyl-(N-acetylneuraminyl)-D-galactosyl-D-glucosylceramide + H2O <=> GM3 + N-Acetyl-D-galactosamine (R04586, EC 3.2.1.52). Catalysed by hexosaminidase: HEXB, HEXA.
- GM3 <=> Lactosylceramide. Lactosylceramide + N-Acetylneuraminate <=> GM3 + H2O (R03491, EC 3.2.1.18). Catalysed by sialidase-1: NEU1; sialidase-2/3/4: NEU4, NEU3, NEU2.
- 17alpha,21-Dihydroxy-5beta-pregnane-3,11,20-trione <=> Cortisone. 17alpha,21-Dihydroxy-5beta-pregnane-3,11,20-trione + NADP+ <=> Cortisone + NADPH + H+ (R02893, EC 1.3.1.3). Catalysed by 3-oxo-5-beta-steroid 4-dehydrogenase: 102419360, 102430403, 102430721, 102440785, 102441086.
- Dihydrocortisol <=> Cortisol. Dihydrocortisol + NADP+ <=> Cortisol + NADPH + H+ (R02841, EC 1.3.1.3). Catalysed by 3-oxo-5-beta-steroid 4-dehydrogenase: 102419360, 102430403, 102430721, 102440785, 102441086.
- 21-Deoxycortisol <=> 11beta-Hydroxyprogesterone. 21-Deoxycortisol + [Oxidized NADPH---hemoprotein reductase] + H2O <=> 11beta-Hydroxyprogesterone + [Reduced NADPH---hemoprotein reductase] + Oxygen (R04852, EC 1.14.14.19). Catalysed by steroid 17alpha-monooxygenase / 17alpha-hydroxyprogesterone deacetylase: 102417518.
- 5-Hydroxyindoleacetaldehyde <=> 5-Hydroxyindoleacetate. 5-Hydroxyindoleacetaldehyde + NAD+ + H2O <=> 5-Hydroxyindoleacetate + H+ + NADH (R04903, EC 1.2.1.3). Catalysed by aldehyde dehydrogenase (NAD+): ALDH3A2, ALDH16A1, ALDH1B1, ALDH2; aldehyde dehydrogenase family 9 member A1: ALDH9A1; aldehyde dehydrogenase family 7 member A1: ALDH7A1.
- 5-Hydroxyindoleacetaldehyde <=> 5-Hydroxyindoleacetate. 5-Hydroxyindoleacetaldehyde + Oxygen + H2O <=> 5-Hydroxyindoleacetate + Hydrogen peroxide (R04904, EC 1.2.3.1). Catalysed by aldehyde oxidase: 102432042, 102432361, AOX1.
- 5-Hydroxykynurenamine <=> 4,6-Dihydroxyquinoline. 5-Hydroxykynurenamine + H2O + Oxygen <=> 4,6-Dihydroxyquinoline + Ammonia + Hydrogen peroxide + H2O (R04908, EC 1.4.3.4). Catalysed by monoamine oxidase: MAOA, MAOB.
- 5-Hydroxykynurenamine <=> 5-Hydroxykynurenine. 5-Hydroxykynurenamine + CO2 <=> 5-Hydroxykynurenine (R04909, EC 4.1.1.28). Catalysed by aromatic-L-amino-acid/L-tryptophan decarboxylase: DDC.
- Se-Methyl-L-selenocysteine <=> Methaneselenol. Se-Methyl-L-selenocysteine + H2O <=> Pyruvate + Ammonia + Methaneselenol (R09366, EC 4.4.1.1, 4.4.1.13). Catalysed by kynurenine---oxoglutarate transaminase / cysteine-S-conjugate beta-lyase / glutamine---phenylpyruvate transaminase: KYAT3, KYAT1; cystathionine gamma-lyase: 102418273, 102431813.
- L-Selenocystathionine <=> Selenohomocysteine. L-Selenocystathionine + H2O <=> Selenohomocysteine + Ammonia + Pyruvate (R04941, EC 4.4.1.13). Catalysed by kynurenine---oxoglutarate transaminase / cysteine-S-conjugate beta-lyase / glutamine---phenylpyruvate transaminase: KYAT3, KYAT1.
- Selenohomocysteine <=> L-Selenomethionine. Selenohomocysteine + 5-Methyltetrahydropteroyltri-L-glutamate <=> L-Selenomethionine + Tetrahydropteroyltri-L-glutamate (R09365, EC 2.1.1.13). Catalysed by 5-methyltetrahydrofolate--homocysteine methyltransferase: MTR.
- L-Selenomethionine <=> Methaneselenol. L-Selenomethionine + H2O <=> Methaneselenol + Ammonia + 2-Oxobutanoate (R04770, EC 4.4.1.1). Catalysed by cystathionine gamma-lyase: 102418273, 102431813.
- L-Selenomethionine <=> Selenomethionyl-tRNA(Met). ATP + L-Selenomethionine + tRNA(Met) <=> AMP + Diphosphate + Selenomethionyl-tRNA(Met) (R04773, EC 6.1.1.10). Catalysed by methionyl-tRNA synthetase: MARS2 (102431098), MARS1 (102440086).
- D-Urobilinogen <=> Bilirubin beta-diglucuronide. Bilirubin beta-diglucuronide + 2 H2O + 3 Reduced acceptor <=> D-Urobilinogen + 2 D-Glucuronate + 3 Acceptor (R04979, EC 3.2.1.31). Catalysed by beta-glucuronidase: GUSB.
- GA1 <=> GA2. GA1 + H2O <=> GA2 + D-Galactose (R05112, EC 3.2.1.23). Catalysed by beta-galactosidase: GLB1.
- GA2 <=> Lactosylceramide. GA2 + H2O <=> Lactosylceramide + N-Acetyl-D-galactosamine (R03492, EC 3.2.1.52). Catalysed by hexosaminidase: HEXB, HEXA.
- trans-3-Chloroacrylic acid <=> trans-3-Chloroallyl aldehyde. trans-3-Chloroallyl aldehyde + H2O <=> trans-3-Chloroacrylic acid + 2 H+ (R05237, EC 1.2.1.3). Catalysed by aldehyde dehydrogenase (NAD+): ALDH3A2, ALDH16A1, ALDH1B1, ALDH2.
- trans-3-Chloroallyl aldehyde <=> trans-3-Chloro-2-propene-1-ol. trans-3-Chloro-2-propene-1-ol + NAD+ <=> trans-3-Chloroallyl aldehyde + NADH + H+ (R05233, EC 1.1.1.1). Catalysed by S-(hydroxymethyl)glutathione dehydrogenase / alcohol dehydrogenase: 102430550.
- cis-3-Chloroacrylic acid <=> cis-3-Chloroallyl aldehyde. cis-3-Chloroallyl aldehyde + H2O <=> cis-3-Chloroacrylic acid + 2 H+ (R05238, EC 1.2.1.3). Catalysed by aldehyde dehydrogenase (NAD+): ALDH3A2, ALDH16A1, ALDH1B1, ALDH2.
- cis-3-Chloroallyl aldehyde <=> cis-3-Chloro-2-propene-1-ol. cis-3-Chloro-2-propene-1-ol + NAD+ <=> cis-3-Chloroallyl aldehyde + NADH + H+ (R05234, EC 1.1.1.1). Catalysed by S-(hydroxymethyl)glutathione dehydrogenase / alcohol dehydrogenase: 102430550.
- Chloroacetic acid <=> Chloroacetaldehyde. Chloroacetaldehyde + NAD+ + H2O <=> Chloroacetic acid + NADH + H+ (R05286, EC 1.2.1.3). Catalysed by aldehyde dehydrogenase (NAD+): ALDH3A2, ALDH16A1, ALDH1B1, ALDH2.
- cis-2-Chloro-4-carboxymethylenebut-2-en-1,4-olide <=> 2-Chloromaleylacetate. cis-2-Chloro-4-carboxymethylenebut-2-en-1,4-olide + H2O <=> 2-Chloromaleylacetate (R05511, EC 3.1.1.45). Catalysed by carboxymethylenebutenolidase: CMBL.
- Reduced riboflavin <=> Riboflavin. Reduced riboflavin + NADP+ <=> Riboflavin + NADPH + H+ (R05707, EC 1.5.1.30). Catalysed by biliverdin reductase / flavin reductase: BLVRB.
- 1-Phosphatidyl-1D-myo-inositol 3,5-bisphosphate <=> 1-Phosphatidyl-1D-myo-inositol 3-phosphate. ATP + 1-Phosphatidyl-1D-myo-inositol 3-phosphate <=> ADP + 1-Phosphatidyl-1D-myo-inositol 3,5-bisphosphate (R05802, EC 2.7.1.150). Catalysed by 1-phosphatidylinositol-3-phosphate 5-kinase: PIKFYVE (102433515).
- Sialyl-Tn antigen <=> Tn antigen. CMP-N-acetylneuraminate + Tn antigen <=> CMP + Sialyl-Tn antigen (R05911, EC 2.4.3.3). Catalysed by alpha-N-acetylgalactosaminide alpha-2,6-sialyltransferase (sialyltransferase 7A): ST6GALNAC1.
- GT1aalpha <=> GD1a. CMP-N-acetylneuraminate + GD1a <=> CMP + GT1aalpha (R05945). Catalysed by N-acetylgalactosaminide alpha-2,6-sialyltransferase (sialyltransferase 7F): ST6GALNAC6 (102417137), 102427023.
- GQ1balpha <=> GT1b. CMP-N-acetylneuraminate + GT1b <=> CMP + GQ1balpha (R05951). Catalysed by N-acetylgalactosaminide alpha-2,6-sialyltransferase (sialyltransferase 7F): ST6GALNAC6, 102427023.
- GD1a <=> GM1b. CMP-N-acetylneuraminate + GM1b <=> CMP + GD1a (R05959, EC 2.4.3.7). Catalysed by N-acetylgalactosaminide alpha-2,6-sialyltransferase (sialyltransferase 7C): ST6GALNAC3; N-acetylgalactosaminide alpha-2,6-sialyltransferase (sialyltransferase 7D): ST6GALNAC4; N-acetylgalactosaminide alpha-2,6-sialyltransferase (sialyltransferase 7E): ST6GALNAC5 (102428449); N-acetylgalactosaminide alpha-2,6-sialyltransferase (sialyltransferase 7F): ST6GALNAC6, 102427023.
- Forssman antigen <=> Globoside. H2O + Forssman antigen <=> N-Acetyl-D-galactosamine + Globoside (R05966, EC 3.2.1.49). Catalysed by alpha-N-acetylgalactosaminidase: NAGA (102422016).
- Globo-H <=> Galactosylgloboside. GDP-L-fucose + Galactosylgloboside <=> GDP + Globo-H (R05968, EC 2.4.1.69). Catalysed by galactoside 2-L-fucosyltransferase 1/2: 102425138, FUT1, 102433448, 102433757.
- Sialyl-3-paragloboside <=> IV3NeuAc,III3Fuc-nLc4Cer. GDP-L-fucose + Sialyl-3-paragloboside <=> GDP + IV3NeuAc,III3Fuc-nLc4Cer (R06075, EC 2.4.1.65, 2.4.1.-). Catalysed by galactoside alpha-1,3-fucosyltransferase 4: FUT4; galactoside alpha-1,3-fucosyltransferase 5: 102420280.
- Type IA glycolipid <=> IV2Fuc-Lc4Cer. UDP-N-acetyl-D-galactosamine + IV2Fuc-Lc4Cer <=> UDP + Type IA glycolipid (R06167, EC 2.4.1.40). Catalysed by histo-blood group ABO system transferase: 102435523, 102436658, 102436972.
- Type II A antigen <=> IV2Fuc-nLc4Cer. UDP-N-acetyl-D-galactosamine + IV2Fuc-nLc4Cer <=> UDP + Type II A antigen (R06187, EC 2.4.1.40). Catalysed by histo-blood group ABO system transferase: 102435523, 102436658, 102436972.
- Gal-TypeIIA glycolipid <=> Type IIIH glycolipid. GDP-L-fucose + Gal-TypeIIA glycolipid <=> GDP + Type IIIH glycolipid (R06031, EC 2.4.1.69). Catalysed by galactoside 2-L-fucosyltransferase 1/2: 102425138, FUT1, 102433448, 102433757.
- Type IIIH glycolipid <=> Type IIIA glycolipid. UDP-N-acetyl-D-galactosamine + Type IIIH glycolipid <=> UDP + Type IIIA glycolipid (R06197, EC 2.4.1.40). Catalysed by histo-blood group ABO system transferase: 102435523, 102436658, 102436972.
- 20-HETE <=> Arachidonate. Arachidonate + [Reduced NADPH---hemoprotein reductase] + Oxygen <=> 20-HETE + [Oxidized NADPH---hemoprotein reductase] + H2O (R07041, EC 1.14.14.80). Catalysed by long-chain fatty acid omega-monooxygenase: 102440622; long-chain fatty acid omega-monooxygenase: 102442952; phylloquinone omega-hydroxylase / docosahexaenoic acid omega-hydroxylase / leukotriene-B4 20-monooxygenase: 102425173, 102436085.
- 11H-14,15-EETA <=> 15(S)-HPETE. 15(S)-HPETE <=> 11H-14,15-EETA (R07043, EC 1.14.14.1). Catalysed by cytochrome P450 family 2 subfamily C: 102425332, 102439008, 102439973; cytochrome P450 family 2 subfamily J: 102439141.
- 15(S)-HPETE <=> Arachidonate. Arachidonate + Oxygen <=> 15(S)-HPETE (R01593, EC 1.13.11.33). Catalysed by arachidonate 15-lipoxygenase: 102421516, 102421821, 102427209, 102427827, 102433865, 106694362.
- 15(S)-HPETE <=> (15S)-15-Hydroxy-5,8,11-cis-13-trans-eicosatetraenoate. 2 Glutathione + 15(S)-HPETE <=> Glutathione disulfide + (15S)-15-Hydroxy-5,8,11-cis-13-trans-eicosatetraenoate + H2O (R07035, EC 1.11.1.12). Catalysed by phospholipid-hydroperoxide glutathione peroxidase: GPX4, 106697200.
- 15(S)-HPETE <=> 15H-11,12-EETA (R07042, EC 1.14.14.1). Catalysed by cytochrome P450 family 2 subfamily C: 102425332, 102439008, 102439973; cytochrome P450 family 2 subfamily J: 102439141.
- 15H-11,12-EETA <=> 11,12,15-THETA. 15H-11,12-EETA + H2O <=> 11,12,15-THETA (R07044, EC 1.14.14.1). Catalysed by cytochrome P450 family 2 subfamily J: 102439141.
- 11H-14,15-EETA <=> 11,14,15-THETA. 11H-14,15-EETA + H2O <=> 11,14,15-THETA (R07045, EC 1.14.14.1). Catalysed by cytochrome P450 family 2 subfamily J: 102439141.
- 19(S)-HETE <=> Arachidonate. Arachidonate + [Reduced NADPH---hemoprotein reductase] + Oxygen <=> 19(S)-HETE + [Oxidized NADPH---hemoprotein reductase] + H2O (R07046, EC 1.14.14.1, 1.14.14.80, 1.14.14.-). Catalysed by cytochrome P450 family 2 subfamily E1: 102427162; cytochrome P450 family 2 subfamily J: 102439141; long-chain fatty acid omega-monooxygenase: 102440622; long-chain fatty acid omega-monooxygenase: 102442952.
- 9(10)-EpOME <=> Linoleate. Linoleate + Oxygen + NADPH + H+ <=> 9(10)-EpOME + NADP+ + H2O (R07055, EC 1.14.14.1, 1.14.14.-). Catalysed by cytochrome P450 family 1 subfamily A2: 102437484; cytochrome P450 family 2 subfamily C: 102425332, 102439008, 102439973; cytochrome P450 family 2 subfamily E1: 102427162; cytochrome P450 family 2 subfamily J: 102439141; cytochrome P450 family 3 subfamily A: 102432141, 102432464, 111827801.
- 12(13)-EpOME <=> Linoleate. Linoleate + Oxygen + NADPH + H+ <=> 12(13)-EpOME + NADP+ + H2O (R07056, EC 1.14.14.1, 1.14.14.-). Catalysed by cytochrome P450 family 1 subfamily A2: 102437484; cytochrome P450 family 2 subfamily C: 102425332, 102439008, 102439973; cytochrome P450 family 2 subfamily E1: 102427162; cytochrome P450 family 2 subfamily J: 102439141; cytochrome P450 family 3 subfamily A: 102432141, 102432464, 111827801.
- 1-(1-Alkenyl)-sn-glycero-3-phosphoethanolamine <=> O-1-Alk-1-enyl-2-acyl-sn-glycero-3-phosphoethanolamine. O-1-Alk-1-enyl-2-acyl-sn-glycero-3-phosphoethanolamine + H2O <=> 1-(1-Alkenyl)-sn-glycero-3-phosphoethanolamine + Carboxylate (R07379, EC 3.1.1.4). Catalysed by secretory phospholipase A2: 102417707, PLA2G12B, PLA2G10, 102427037, 102427352, PLA2G1B, 102427659, PLA2G2D, PLA2G2F, PLA2G12A, PLA2G2E, PLA2G5, PLA2G2C, PLA2G3; phospholipase B1, membrane-associated: PLB1; cytosolic phospholipase A2: 102419721, PLA2G4D, PLA2G4E, PLA2G4F, PLA2G4A; calcium-independent phospholipase A2: PLA2G6; HRAS-like suppressor 3: 102418973, 102419292, 102440971, 111823011, 111824419.
- 1-(1-Alkenyl)-sn-glycero-3-phosphoethanolamine <=> 1-(1-Alkenyl)-sn-glycerol. 1-(1-Alkenyl)-sn-glycero-3-phosphoethanolamine + H2O <=> 1-(1-Alkenyl)-sn-glycerol + Ethanolamine phosphate (R07380, EC 3.1.4.-). Catalysed by ectonucleotide pyrophosphatase/phosphodiesterase family member 6: ENPP6 (102418363).
- 1-(1-Alkenyl)-sn-glycero-3-phosphoethanolamine <=> 1-(1-Alkenyl)-sn-glycero-3-phosphate. 1-(1-Alkenyl)-sn-glycero-3-phosphoethanolamine + H2O <=> 1-(1-Alkenyl)-sn-glycero-3-phosphate + Ethanolamine (R07388, EC 3.1.4.39). Catalysed by ectonucleotide pyrophosphatase/phosphodiesterase family member 2: ENPP2 (102417352); lysophospholipase D: GDPD1 (102430117), GDPD3 (102436203).
- (R)-Lipoate <=> Lipoyl-AMP. ATP + (R)-Lipoate <=> Diphosphate + Lipoyl-AMP (R07770, EC 6.3.1.20). Catalysed by medium-chain acyl-CoA ligase / lipoate-activating enzyme: 102421623, 102425858, 102433003, 102433316.
- 4-Fluoromuconolactone <=> 2-Maleylacetate. 4-Fluoromuconolactone + H2O <=> 2-Maleylacetate + Hydrofluoric acid (R08121, EC 3.1.1.45). Catalysed by carboxymethylenebutenolidase: CMBL.
- 9-cis-Retinol <=> 9-cis-Retinal. 9-cis-Retinol + NAD+ <=> 9-cis-Retinal + NADH + H+ (R08382, EC 1.1.1.315). Catalysed by 11-cis-retinol dehydrogenase / 3alpha-hydroxysteroid dehydrogenase: RDH5.

Name of this pathway: Metabolic pathways - Myotis lucifugus (little brown bat)
KEGG pathway mlf01100
